392828.3 (emmamglass/ProbioticsAndWomensHealth): Chlorocyclohexane and chlorobenzene degradation
Organism: Actinomadura chibensis
19 reactions and 22 genes.
The model file names no subsystems; reactions are grouped by the subsystem or pathway that their identifiers have in BiGG, VMH, KEGG or MetaCyc, so a group may be only a fragment of its pathway.
Gene identifiers with a prefix, such as sro:Sros_5258, appear to be sequence matches in KEGG and can belong to other species.

1. Chloroacetic acid halidohydrolase, EC 3.8.1.2, 3.8.1.3
   Chloroacetic acid + H2O <=> Cl- + Glycolate + H+  (cytosol)
   Genes: sro:Sros_5258 or rbd:ALSL_1036 or rpon:G3256_09775 or pts:CUJ90_26400 or sand:H3309_06610

2. LINB2-RXN, EC 3.8.1.5
   2,4,5-Trichloro-2,5-cyclohexadiene-1-ol + H2O <=> 2,5-Dichloro-2,5-cyclohexadiene-1,4-diol + H+ + Cl-  (cytosol)
   Genes: pact:CA264_05120 or msd:MYSTI_07500 or mrm:A7982_13493 or labr:CHH27_15495

3. 1,3,4,6-Tetrachloro-1,4-cyclohexadiene chlorohydrolase, EC 3.8.1.5
   1,3,4,6-Tetrachloro-1,4-cyclohexadiene + H2O <=> H+ + Cl- + 2,4,5-Trichloro-2,5-cyclohexadiene-1-ol  (cytosol)
   Genes: pact:CA264_05120 or msd:MYSTI_07500 or mrm:A7982_13493 or labr:CHH27_15495

4. beta-hexachlorocyclohexane halidohydrolase, EC 3.8.1.5
   beta-BHC + H2O <=> beta-2,3,4,5,6-Pentachlorocyclohexanol + H+ + Cl-  (cytosol)
   Genes: pact:CA264_05120 or msd:MYSTI_07500 or mrm:A7982_13493 or labr:CHH27_15495

5. beta-2,3,4,5,6-Pentachlorocyclohexanol halidohydrolase, EC 3.8.1.5
   H2O + beta-2,3,4,5,6-Pentachlorocyclohexanol <=> beta-2,3,5,6-Tetrachloro-1,4-cyclohexanediol + H+ + Cl-  (cytosol)
   Genes: pact:CA264_05120 or msd:MYSTI_07500 or mrm:A7982_13493 or labr:CHH27_15495

6. rxn06904, EC 1.3.1.32
   2-Chloromaleylacetate + NADH <=> NAD + Cl- + Maleylacetate  (cytosol)
   Genes: sesp:BN6_46840

7. 2,4-dichloro-3-oxoadipate:NADP+ oxidoreductase, EC 1.3.1.32
   2 NADPH + H+ + 2,3,5-Trichloromaleylacetate <=> 2,4-Dichloro-3-oxoadipate + 2 NADP + Cl-  (cytosol)
   Genes: sesp:BN6_46840

8. 2,4-dichloro-3-oxoadipate:NAD+ oxidoreductase, EC 1.3.1.32
   2 NADH + H+ + 2,3,5-Trichloromaleylacetate <=> 2,4-Dichloro-3-oxoadipate + 2 NAD + Cl-  (cytosol)
   Genes: sesp:BN6_46840

9. 3-oxoadipate:NAD(P)+ oxidoreductase, EC 1.3.1.32
   2 NADH + H+ + 2,5-Dichloro-4-oxohex-2-enedioate <=> 2-Chloro-3-oxoadipate + 2 NAD + Cl-  (cytosol)
   Genes: sesp:BN6_46840

10. 4-carboxymethylenebut-2-en-4-olide lactonohydrolase, EC 3.1.1.45
   trans-4-Carboxymethylenebut-2-en-4-olide + H2O <=> Maleylacetate + H+  (cytosol)
   Genes: noo:FE634_07515 or actw:F7P10_14440 or llu:AKJ09_01258 or ges:VT84_06070 or amd:AMED_5010 or thc:TCCBUS3UF1_17280

11. 4-Carboxymethylenebut-2-en-4-olide lactonohydrolase, EC 3.1.1.45
   4-Carboxymethylenebut-2-en-4-olide + H2O <=> H+ + Maleylacetate  (cytosol)
   Genes: noo:FE634_07515 or actw:F7P10_14440 or llu:AKJ09_01258 or ges:VT84_06070 or amd:AMED_5010 or thc:TCCBUS3UF1_17280

12. 4-carboxymethylenebut-2-en-4-olide lactonohydrolase, EC 3.1.1.45
   2,5-Dichloro-carboxymethylenebut-2-en-4-olide + H2O => 2,5-Dichloro-4-oxohex-2-enedioate + H+  (cytosol)
   Genes: noo:FE634_07515 or actw:F7P10_14440 or llu:AKJ09_01258 or ges:VT84_06070 or amd:AMED_5010 or thc:TCCBUS3UF1_17280

13. 2,3,5-trichlorodienelactone lactonohydrolase, EC 3.1.1.45
   2,3,5-Trichlorodienelactone + H2O => 2,3,5-Trichloromaleylacetate + H+  (cytosol)
   Genes: noo:FE634_07515 or actw:F7P10_14440 or llu:AKJ09_01258 or ges:VT84_06070 or amd:AMED_5010 or thc:TCCBUS3UF1_17280

14. Protoanemonin lactonohydrolase, EC 3.1.1.45
   Protoanemonin + H2O <=> cis-Acetylacrylate + H+  (cytosol)
   Genes: noo:FE634_07515 or actw:F7P10_14440 or llu:AKJ09_01258 or ges:VT84_06070 or amd:AMED_5010 or thc:TCCBUS3UF1_17280

15. rxn03706, EC 1.13.11.2
   4-Chlorocatechol + O2 => 5-Chloro-2-hydroxymuconic semialdehyde + H+  (cytosol)
   Genes: actw:F7P10_28295 or strt:A8713_00795 or nja:NSJP_1018

16. rxn02969, EC 1.13.11.1
   4-Chlorocatechol + O2 => 3-Chloro-cis,cis-muconate + 2 H+  (cytosol)
   Genes: chk:D4L85_24190

17. tetrachlorocatechol:oxygen 1,2-oxidoreductase, EC 1.13.11.1
   Tetrachloro-1,2-benzenediol + O2 => Tetrachloro-cis,cis-muconate + H+  (cytosol)
   Genes: chk:D4L85_24190

18. Resorcinol,NADPH:oxogen oxidoreductase (2-hydroxylating), EC 1.14.13.219, 1.14.13.7
   Resorcin + NADPH + O2 + H+ => H2O + NADP + Hydroxyquinol  (cytosol)
   Genes: rop:ROP_42950

19. Benzene-1,2,4-triol:oxygen 1,2-oxidoreductase (decyclizing), EC 1.13.11.37
   Hydroxyquinol + O2 => 2 H+ + Maleylacetate  (cytosol)
   Genes: scb:SCAB_14131

Genes: sro:Sros_5258, rbd:ALSL_1036, rpon:G3256_09775, pts:CUJ90_26400, sand:H3309_06610, noo:FE634_07515, actw:F7P10_14440, llu:AKJ09_01258, ges:VT84_06070, amd:AMED_5010, thc:TCCBUS3UF1_17280, pact:CA264_05120, msd:MYSTI_07500, mrm:A7982_13493, labr:CHH27_15495, actw:F7P10_28295, strt:A8713_00795, nja:NSJP_1018, scb:SCAB_14131, chk:D4L85_24190, sesp:BN6_46840, rop:ROP_42950